# Glycine, serine and threonine metabolism - Bacillus cereus NC7401
KEGG pathway bnc00260
Organism: Bacillus cereus NC7401 (Prokaryotes > Bacteria > Bacilli > Bacillus)
Projected from a reference pathway through KEGG orthologs, so not all of it need apply to this organism.
Class: Metabolism > Amino acid metabolism

Serine is derived from 3-phospho-D-glycerate, an intermediate of glycolysis, and glycine is derived from serine. Threonine is an essential amino acid, which animals cannot synthesize. In bacteria and plants, threonine is derived from aspartate.

## Threonine biosynthesis, aspartate => homoserine => threonine (module M00018, complete in this genome)
1. L-Aspartate => 4-Phospho-L-aspartate. ATP + L-Aspartate <=> ADP + 4-Phospho-L-aspartate (R00480, EC 2.7.2.4). Catalysed by aspartate kinase: BCN_1741, BCN_3628.
2. 4-Phospho-L-aspartate => L-Aspartate 4-semialdehyde. L-Aspartate 4-semialdehyde + Orthophosphate + NADP+ <=> 4-Phospho-L-aspartate + NADPH + H+ (R02291, EC 1.2.1.11). Catalysed by aspartate-semialdehyde dehydrogenase: BCN_2350, BCN_3629.
3. L-Aspartate 4-semialdehyde <=> L-Homoserine. L-Homoserine + NAD+ <=> L-Aspartate 4-semialdehyde + NADH + H+ (R01773, EC 1.1.1.3). Catalysed by homoserine dehydrogenase: BCN_1887, BCN_2478, BCN_5332. Alternatively: L-Homoserine + NADP+ <=> L-Aspartate 4-semialdehyde + NADPH + H+ (R01775, EC 1.1.1.3). Catalysed by homoserine dehydrogenase: BCN_1887, BCN_2478, BCN_5332.
4. L-Homoserine => O-Phospho-L-homoserine. ATP + L-Homoserine <=> ADP + O-Phospho-L-homoserine (R01771, EC 2.7.1.39). Catalysed by homoserine kinase: BCN_1889.
5. O-Phospho-L-homoserine => L-Threonine. O-Phospho-L-homoserine + H2O <=> L-Threonine + Orthophosphate (R01466, EC 4.2.3.1). Catalysed by threonine synthase: BCN_1888.

## Glycine cleavage system (module M00621, complete in this genome)
1. Glycine + Lipoylprotein <=> [Protein]-S8-aminomethyldihydrolipoyllysine + CO2 (R03425, EC 1.4.4.2). Catalysed by glycine cleavage system P protein (glycine dehydrogenase) subunit 1: BCN_4139; glycine cleavage system P protein (glycine dehydrogenase) subunit 2: BCN_4138.
2. [Protein]-S8-aminomethyldihydrolipoyllysine + Tetrahydrofolate <=> Dihydrolipoylprotein + 5,10-Methylenetetrahydrofolate + Ammonia (R04125, EC 2.1.2.10). Catalysed by glycine cleavage system T protein (aminomethyltransferase): BCN_4140.
3. Dihydrolipoylprotein => Lipoylprotein. Dihydrolipoylprotein + NAD+ <=> Lipoylprotein + NADH + H+ (R03815, EC 1.8.1.4). Catalysed by dihydrolipoyl dehydrogenase: BCN_2632, BCN_3870, BCN_4076.
4. From the substrate of step 2: Glycine + Tetrahydrofolate => Ammonia + 5,10-Methylenetetrahydrofolate. Glycine + Tetrahydrofolate + NAD+ <=> 5,10-Methylenetetrahydrofolate + Ammonia + CO2 + NADH + H+ (R01221, EC 1.4.1.27). Catalysed by glycine cleavage system P protein (glycine dehydrogenase) subunit 1: BCN_4139; glycine cleavage system P protein (glycine dehydrogenase) subunit 2: BCN_4138; dihydrolipoyl dehydrogenase: BCN_2632, BCN_3870, BCN_4076; glycine cleavage system T protein (aminomethyltransferase): BCN_4140; glycine cleavage system H protein: BCN_4886.

## Serine biosynthesis, glycerate-3P => serine (module M00020, partly present)
1. 3-Phospho-D-glycerate <=> 3-Phosphonooxypyruvate. 3-Phospho-D-glycerate + NAD+ <=> 3-Phosphonooxypyruvate + NADH + H+ (R01513, EC 1.1.1.95). Catalysed by D-3-phosphoglycerate dehydrogenase / 2-oxoglutarate reductase: BCN_3088.
2. 3-Phosphonooxypyruvate <=> O-Phospho-L-serine. O-Phospho-L-serine + 2-Oxoglutarate <=> 3-Phosphonooxypyruvate + L-Glutamate (R04173, EC 2.6.1.52). Catalysed by phosphoserine aminotransferase: BCN_3089.
3. O-Phospho-L-serine => L-Serine. Reaction R00582. No gene is listed for this step.

## Further reactions
* Glycine <=> L-Serine. 5,10-Methylenetetrahydrofolate + Glycine + H2O <=> Tetrahydrofolate + L-Serine (R00945, EC 2.1.2.1). Catalysed by glycine hydroxymethyltransferase: BCN_5246.
* L-Serine => Pyruvate. L-Serine <=> Pyruvate + Ammonia (R00220, EC 4.3.1.17, 4.3.1.19). Catalysed by L-serine dehydratase: BCN_4053, BCN_4054; threonine dehydratase: BCN_1781, BCN_2381.
* L-Cystathionine <=> L-Cysteine. L-Cystathionine + H2O <=> L-Cysteine + Ammonia + 2-Oxobutanoate (R01001, EC 4.4.1.1). Catalysed by cystathionine gamma-lyase / homocysteine desulfhydrase: BCN_4282.
* Glycine <=> L-2-Amino-3-oxobutanoic acid. Acetyl-CoA + Glycine <=> CoA + L-2-Amino-3-oxobutanoic acid (R00371, EC 2.3.1.29). Catalysed by glycine C-acetyltransferase: BCN_0596.
* L-Threonine => 2-Oxobutanoate. L-Threonine <=> 2-Oxobutanoate + Ammonia (R00996, EC 4.3.1.19). Catalysed by threonine dehydratase: BCN_1781, BCN_2381.
* L-Serine <=> D-Serine (R00589, EC 5.1.1.10). Catalysed by amino-acid racemase: BCN_2150, BCN_4662.
* D-Serine <=> Pyruvate. D-Serine <=> Pyruvate + Ammonia (R00221, EC 4.3.1.18). Catalysed by D-serine dehydratase: BCN_1718.
* L-Serine => Phosphatidylserine. CDP-diacylglycerol + L-Serine <=> CMP + Phosphatidylserine (R01800, EC 2.7.8.8). Catalysed by CDP-diacylglycerol---serine O-phosphatidyltransferase: BCN_0950, BCN_1394.
* L-Serine => L-Tryptophan. L-Serine + Indoleglycerol phosphate <=> L-Tryptophan + D-Glyceraldehyde 3-phosphate + H2O (R02722, EC 4.2.1.20). Catalysed by tryptophan synthase alpha chain: BCN_1220; tryptophan synthase beta chain: BCN_1219.
* D-Glycerate <=> Hydroxypyruvate. D-Glycerate + NAD+ <=> Hydroxypyruvate + NADH + H+ (R01388, EC 1.1.1.81). Catalysed by glyoxylate/hydroxypyruvate/2-ketogluconate reductase: BCN_4799.
* D-Glycerate <=> Hydroxypyruvate. D-Glycerate + NADP+ <=> Hydroxypyruvate + NADPH + H+ (R01392, EC 1.1.1.79, 1.1.1.81). Catalysed by glyoxylate/hydroxypyruvate/2-ketogluconate reductase: BCN_4799.
* D-Glycerate => 2-Phospho-D-glycerate. D-Glycerate + ATP <=> 2-Phospho-D-glycerate + ADP (R08572, EC 2.7.1.165). Catalysed by glycerate 2-kinase: BCN_0152.
* 2-Phospho-D-glycerate <=> 3-Phospho-D-glycerate (R01518, EC 5.4.2.11, 5.4.2.12). Catalysed by 2,3-bisphosphoglycerate-dependent phosphoglycerate mutase: BCN_1689, BCN_1990, BCN_2400, BCN_4866, BCN_P190; 2,3-bisphosphoglycerate-independent phosphoglycerate mutase: BCN_5034.

## Compounds on the reference map, across all species
CO2; Ammonia; Pyruvate; Glycine; Glyoxylate; L-Aspartate; L-Serine; L-Tryptophan; L-Cysteine; Tetrahydrofolate; 2-Oxobutanoate; Choline; 5,10-Methylenetetrahydrofolate; Hydroxypyruvate; L-Threonine; 3-Phospho-D-glycerate; Sarcosine; D-Glycerate; L-Homoserine; Creatine; 5-Aminolevulinate; L-Aspartate 4-semialdehyde; Methylglyoxal; Betaine aldehyde; Guanidinoacetate; 2-Phospho-D-glycerate; Betaine; D-Serine; 1,3-Diaminopropane; O-Phospho-L-serine; N,N-Dimethylglycine; O-Phospho-L-homoserine; [Protein]-S8-aminomethyldihydrolipoyllysine; Aminoacetone; Lipoylprotein; L-Cystathionine; Phosphatidylserine; Dihydrolipoylprotein; 4-Phospho-L-aspartate; (R)-1-Aminopropan-2-ol; 3-Phosphonooxypyruvate; L-2,4-Diaminobutanoate; L-2-Amino-3-oxobutanoic acid; L-Allothreonine; Ectoine; N(gamma)-Acetyldiaminobutyrate; 5-Hydroxyectoine; N(alpha)-Acetyl-L-2,4-diaminobutyrate; (2S,3S)-2-Acetamido-3-hydroxy-4-aminobutyrate; 4-Amino-L-allothreonine

## Modules complete in this genome
* Threonine biosynthesis, aspartate => homoserine => threonine (M00018)
* Glycine cleavage system (M00621)

## Related pathways
* Glycolysis / Gluconeogenesis; Citrate cycle (TCA cycle); Purine metabolism; Alanine, aspartate and glutamate metabolism; Cysteine and methionine metabolism; Valine, leucine and isoleucine biosynthesis; Lysine biosynthesis; Arginine and proline metabolism; Cyanoamino acid metabolism; D-Amino acid metabolism; Glycerophospholipid metabolism; Sphingolipid metabolism; Pyruvate metabolism; Glyoxylate and dicarboxylate metabolism; Propanoate metabolism; Methane metabolism; Porphyrin metabolism; Sulfur metabolism
